One subsystem of I48 (AGStecher/OMM12-Resource), a genome-scale metabolic model of Bacteroides caecimuris: 11 reactions and 8 genes.

- ATP + NAD => H+ + ADP + NADP in the cytosol. ATP:NAD+ 2'-phosphotransferase (EC 2.7.1.23), encoded by QQR18745_1. KEGG R00104; MetaNetX MNXR101882.
- ATP + NADH => H+ + ADP + NADPH in the cytosol. ATP:NADH 2'-phosphotransferase (EC 2.7.1.86, 2.7.1.96), encoded by QQR18745_1. KEGG R00105; MetaNetX MNXR106390.
- H2O + NADP + Acetaldehyde => 2 H+ + NADPH + Acetate in the cytosol. Acetaldehyde:NADP+ oxidoreductase (EC 1.2.1.4), no gene assigned. KEGG R00711; MetaNetX MNXR95750.
- H2O + NADP + 6-Oxohexanoate <=> 2 H+ + NADPH + Adipate in the cytosol. 6-Oxohexanoate:NADP oxidoreductase (EC 1.2.1.4), no gene assigned. KEGG R05099; MetaNetX MNXR109317.
- H+ + NADH + Q => NAD + QH2 in the cytosol. NADH:ubiquinone oxidoreductase (EC 1.6.5.9), encoded by QQR17744_1 and QQR17745_1 and QQR17748_1 and QQR18655_1 and QQR18656_1 and QQR18661_1 and QQR18662_1.
- NAD + GTP => H+ + NADP + GDP in the cytosol. NAD kinase (GTP) (EC 2.7.1.23), encoded by QQR18745_1.
- NAD + dATP => H+ + NADP + dADP in the cytosol. NAD kinase (dATP) (EC 2.7.1.23), encoded by QQR18745_1.
- NAD + dGTP => H+ + NADP + dGDP in the cytosol. NAD kinase (dGTP) (EC 2.7.1.23), encoded by QQR18745_1.
- NAD + dCTP => H+ + NADP + dCDP in the cytosol. NAD kinase (dCTP) (EC 2.7.1.23), encoded by QQR18745_1.
- NAD + TTP => H+ + NADP + dTDP in the cytosol. NAD kinase (dTTP) (EC 2.7.1.23), encoded by QQR18745_1.
- H+ + NADH + Ubiquinone-8 => NAD + Ubiquinol-8 in the cytosol. DPNH-coenzyme Q reductase (EC 1.6.5.9), encoded by QQR17744_1 and QQR17745_1 and QQR17748_1 and QQR18655_1 and QQR18656_1 and QQR18661_1 and QQR18662_1.

Genes: QQR18745_1, QQR17744_1, QQR17745_1, QQR17748_1, QQR18655_1, QQR18656_1, QQR18661_1, QQR18662_1

Subsystem: mitochondrial NADPH production (yeast)